Drug metabolism - cytochrome P450 in Lactobacillus johnsonii
Subsystem of Lactobacillus johnsonii strain UMNLJ50 (Tjmoutinho/Lactobacillus), a genome-scale metabolic model of Lactobacillus johnsonii. It holds 3 reactions and 1 gene.
The model file names no subsystems; reactions are grouped by the subsystem or pathway that their identifiers have in BiGG, VMH, KEGG or MetaCyc, so a group may be only a fragment of its pathway.

1. 4-hydroxy-5-phenyltetrahydro-1,3-oxazin-2-one:NAD+ oxidoreductase, EC 1.1.1.1
   NAD + 4-Hydroxy-5-phenyltetrahydro-1,3-oxazin-2-one <-> NADH + H+ + 5-Phenyl-1,3-oxazinane-2,4-dione  (cytosol)
   Genes: 33959_._339_._peg_._648

2. alcophosphamide:NAD+ oxidoreductase, EC 1.1.1.1
   NADH + H+ + Aldophosphamide <-> NAD + Alcophosphamide  (cytosol)
   Genes: 33959_._339_._peg_._648

3. 2-phenyl-1,3-propanediol monocarbamate:NAD+ oxidoreductase, EC 1.1.1.1
   NAD + 2-Phenyl-1,3-propanediol monocarbamate <-> NADH + H+ + 3-Carbamoyl-2-phenylpropionaldehyde  (cytosol)
   Genes: 33959_._339_._peg_._648